e_coli_core_20260310_6019 (ranaabarghout/kinGEMs): Reactions with no subsystem
Organism: Escherichia coli str. K-12 substr. MG1655
26 reactions and 42 genes.

reaction | equation | compartment | EC | gene rule | PMID
PGI_reverse | D-Fructose 6-phosphate => D-Glucose 6-phosphate | cytosol | - | pgi [b4025] | -
PGK_reverse | 3-Phospho-D-glyceroyl phosphate + ADP => 3-Phospho-D-glycerate + ATP | cytosol | - | pgk [b2926] | -
PGM_reverse | 3-Phospho-D-glycerate => D-Glycerate 2-phosphate | cytosol | - | gpmM [b3612] or ytjC [b4395] or gpmA [b0755] | -
ACKr_reverse | Acetyl phosphate + ADP => Acetate + ATP | cytosol | - | tdcD [b3115] or ackA [b2296] or purT [b1849] | -
ADK1_reverse | 2 ADP => AMP + ATP | cytosol | - | adk [b0474] | -
PTAr_reverse | Acetyl phosphate + Coenzyme A => Acetyl-CoA + Phosphate | cytosol | - | pta [b2297] or eutD [b2458] | -
ACALD_reverse | Acetyl-CoA + H+ + Nicotinamide adenine dinucleotide - reduced => Acetaldehyde + Coenzyme A + Nicotinamide adenine dinucleotide | cytosol | - | mhpF [b0351] or adhE [b1241] | -
ALCD2x_reverse | Acetaldehyde + H+ + Nicotinamide adenine dinucleotide - reduced => Ethanol + Nicotinamide adenine dinucleotide | cytosol | - | frmA [b0356] or adhP [b1478] or adhE [b1241] | -
ENO_reverse | H2O + Phosphoenolpyruvate => D-Glycerate 2-phosphate | cytosol | - | eno [b2779] | -
SUCOAS_reverse | ADP + Phosphate + Succinyl-CoA => ATP + Coenzyme A + Succinate | cytosol | - | sucC [b0728] and sucD [b0729] | -
G6PDH2r_reverse | 6-phospho-D-glucono-1,5-lactone + H+ + Nicotinamide adenine dinucleotide phosphate - reduced => D-Glucose 6-phosphate + Nicotinamide adenine dinucleotide phosphate | cytosol | - | zwf [b1852] | -
GAPD_reverse | 3-Phospho-D-glyceroyl phosphate + H+ + Nicotinamide adenine dinucleotide - reduced => Glyceraldehyde 3-phosphate + Nicotinamide adenine dinucleotide + Phosphate | cytosol | - | gapA [b1779] | -
TKT1_reverse | Glyceraldehyde 3-phosphate + Sedoheptulose 7-phosphate => Alpha-D-Ribose 5-phosphate + D-Xylulose 5-phosphate | cytosol | - | tktA [b2935] or tktB [b2465] | -
RPE_reverse | D-Xylulose 5-phosphate => D-Ribulose 5-phosphate | cytosol | - | rpe [b3386] or sgcE [b4301] | -
RPI_reverse | D-Ribulose 5-phosphate => Alpha-D-Ribose 5-phosphate | cytosol | - | rpiA [b2914] or rpiB [b4090] | -
TKT2_reverse | D-Fructose 6-phosphate + Glyceraldehyde 3-phosphate => D-Erythrose 4-phosphate + D-Xylulose 5-phosphate | cytosol | - | tktA [b2935] or tktB [b2465] | -
TALA_reverse | D-Erythrose 4-phosphate + D-Fructose 6-phosphate => Glyceraldehyde 3-phosphate + Sedoheptulose 7-phosphate | cytosol | - | talA [b2464] or talB [b0008] | -
TPI_reverse | Glyceraldehyde 3-phosphate => Dihydroxyacetone phosphate | cytosol | - | tpiA [b3919] | -
FBA_reverse | Dihydroxyacetone phosphate + Glyceraldehyde 3-phosphate => D-Fructose 1,6-bisphosphate | cytosol | - | fbaB [b2097] or ydjI [b1773] or fbaA [b2925] | -
GLUDy_reverse | 2-Oxoglutarate + H+ + Nicotinamide adenine dinucleotide phosphate - reduced + Ammonium => L-Glutamate + H2O + Nicotinamide adenine dinucleotide phosphate | cytosol | - | gdhA [b1761] | -
ICDHyr_reverse | 2-Oxoglutarate + CO2 + Nicotinamide adenine dinucleotide phosphate - reduced => Isocitrate + Nicotinamide adenine dinucleotide phosphate | cytosol | - | icd [b1136] | -
ACONTb_reverse | Isocitrate => Cis-Aconitate + H2O | cytosol | - | acnB [b0118] or acnA [b1276] | -
ACONTa_reverse | Cis-Aconitate + H2O => Citrate | cytosol | - | acnB [b0118] or acnA [b1276] | -
LDH_D_reverse | H+ + Nicotinamide adenine dinucleotide - reduced + Pyruvate => D-Lactate + Nicotinamide adenine dinucleotide | cytosol | - | dld [b2133] or ldhA [b1380] | -
MDH_reverse | H+ + Nicotinamide adenine dinucleotide - reduced + Oxaloacetate => L-Malate + Nicotinamide adenine dinucleotide | cytosol | - | mdh [b3236] | -
FUM_reverse | L-Malate => Fumarate + H2O | cytosol | - | fumA [b1612] or fumB [b4122] or fumC [b1611] | -

Genes: pgi, pgk, mhpF, adhE, gpmM, ytjC, gpmA, frmA, adhP, tdcD, ackA, purT, acnB, acnA, adk, pta, eutD, rpe, sgcE, rpiA, rpiB, eno, sucC, sucD, talA, talB, tktA, tktB, tpiA, fbaB, ydjI, fbaA, fumA, fumB, fumC, zwf, gapA, gdhA, icd, dld, ldhA, mdh